Cardiolipin Biosynthesis CL(8:0/12:0/a-15:0/21:0) (SMP0305155)

Organism: Mus musculus
Category: Metabolite Pathway / Metabolic

Description:
Cardiolipin (CL) is an important component of the inner mitochondrial membrane where it constitutes about 20% of the total lipid composition. It is essential for the optimal function of numerous enzymes that are involved in mitochondrial energy metabolism (Wikipedia). Cardiolipin biosynthesis occurs mainly in the mitochondria, but there also exists an alternative synthesis route for CDP-diacylglycerol that takes place in the endoplasmic reticulum. This second route may supplement this pathway. All membrane-localized enzymes are coloured dark green in the image. First, dihydroxyacetone phosphate (or glycerone phosphate) from glycolysis is used by the cytosolic enzyme glycerol-3-phosphate dehydrogenase [NAD(+)] to synthesize sn-glycerol 3-phosphate. Second, the mitochondrial outer membrane enzyme glycerol-3-phosphate acyltransferase esterifies an acyl-group to the sn-1 position of sn-glycerol 3-phosphate to form 1-acyl-sn-glycerol 3-phosphate (lysophosphatidic acid or LPA). Third, the enzyme 1-acyl-sn-glycerol-3-phosphate acyltransferase converts LPA into phosphatidic acid (PA or 1,2-diacyl-sn-glycerol 3-phosphate) by esterifying an acyl-group to the sn-2 position of the glycerol backbone. PA is then transferred to the inner mitochondrial membrane to continue cardiolipin synthesis. Fourth, magnesium-dependent phosphatidate cytidylyltransferase catalyzes the conversion of PA into CDP-diacylglycerol. Fifth, CDP-diacylglycerol--glycerol-3-phosphate 3-phosphatidyltransferase synthesizes phosphatidylglycerophosphate (PGP). Sixth, phosphatidylglycerophosphatase and protein-tyrosine phosphatase dephosphorylates PGP to form phosphatidylglycerol (PG). Last, cardiolipin synthase catalyzes the synthesis of cardiolipin by transferring a phosphatidyl group from a second CDP-diacylglycerol to PG. It requires a divalent metal cation cofactor.

Reactions among these elements:
1. Dihydroxyacetone phosphate + NADH => Glycerol 3-phosphate + NAD; catalyst: Glycerol-3-phosphate dehydrogenase [NAD(+)], cytoplasmic (Gpd1)
2. Octanoyl-CoA + Glycerol 3-phosphate => Coenzyme A + LysoPA(8:0/0:0); catalyst: Glycerol-3-phosphate acyltransferase (Gpam)
3. LysoPA(8:0/0:0) + Lauroyl-CoA => Coenzyme A + PA(8:0/12:0); catalyst: 1-Acyl-sn-glycerol-3-phosphate acyltransferase epsilon

Proteins:
Glycerol-3-phosphate dehydrogenase [NAD(+)], cytoplasmic (Gpd1, P13707); Glycerol-3-phosphate dehydrogenase [NAD(+)], cytoplasmic (Gpd1, Q5DTS5); 1-Acyl-sn-glycerol-3-phosphate acyltransferase epsilon (Agpat5, Q9D1E8); 1-acyl-sn-glycerol-3-phosphate acyltransferase epsilon (Agpat5, Q8CGN6); Phosphatidate cytidylyltransferase 2 (Cds2, Q99L43); Phosphatidate cytidylyltransferase 2 (Cds2, Q6NSU1); CDP-diacylglycerol--glycerol-3-phosphate 3-phosphatidyltransferase, mitochondrial (Pgs1, Q8BHF7); CDP-diacylglycerol--glycerol-3-phosphate 3-phosphatidyltransferase, mitochondrial (Pgs1, Q8R4R7); Phosphatidylglycerophosphatase and protein-tyrosine phosphatase 1 (Ptpmt1, Q66GT5); Phosphatidylglycerophosphatase and protein-tyrosine phosphatase 1 (Ptpmt1, Q9D622); Glycerol-3-phosphate acyltransferase; Cardiolipin synthase

Genes in the diagram:
Gpam, Crls1

Metabolites:
Coenzyme A; Cytidine monophosphate; Cytidine triphosphate; Dihydroxyacetone phosphate; Glycerol 3-phosphate; Hydrogen Ion; Lauroyl-CoA; LysoPA(8:0/0:0); NAD; NADH; Octanoyl-CoA; PA(8:0/12:0); PG(16:0/16:0); Phosphate; Pyrophosphate; Water

References:
PMID 3027100, PMID 3755721, PMID 3015943, PMID 1721057, PMID 16682971, PMID 16141072